# Riboflavin metabolism - Streptococcus pneumoniae OXC141 (serotype 3)
KEGG pathway snx00740
Organism: Streptococcus pneumoniae OXC141 (serotype 3) (Prokaryotes > Bacteria > Bacilli > Streptococcus)
Projected from a reference pathway through KEGG orthologs, so not all of it need apply to this organism.
Class: Metabolism > Metabolism of cofactors and vitamins

[Riboflavin biosynthesis, plants and bacteria, GTP => riboflavin/FMN/FAD (module M00125, complete in this genome)]
(1) GTP => 2,5-Diamino-6-(5-phospho-D-ribosylamino)pyrimidin-4(3H)-one. GTP + 4 H2O <=> Formate + 2,5-Diamino-6-(5-phospho-D-ribosylamino)pyrimidin-4(3H)-one + 2 Orthophosphate (R00425, EC 3.5.4.25). Catalysed by 3,4-dihydroxy 2-butanone 4-phosphate synthase / GTP cyclohydrolase II: ribA (SPNOXC02060).
(2) 2,5-Diamino-6-(5-phospho-D-ribosylamino)pyrimidin-4(3H)-one => 5-Amino-6-(5'-phosphoribosylamino)uracil. 2,5-Diamino-6-(5-phospho-D-ribosylamino)pyrimidin-4(3H)-one + H2O <=> 5-Amino-6-(5'-phosphoribosylamino)uracil + Ammonia (R03459, EC 3.5.4.26). Catalysed by diaminohydroxyphosphoribosylaminopyrimidine deaminase / 5-amino-6-(5-phosphoribosylamino)uracil reductase: ribD (SPNOXC02080).
(3) 5-Amino-6-(5'-phosphoribosylamino)uracil => 5-Amino-6-(5'-phospho-D-ribitylamino)uracil. 5-Amino-6-(5'-phospho-D-ribitylamino)uracil + NADP+ <=> 5-Amino-6-(5'-phosphoribosylamino)uracil + NADPH + H+ (R03458, EC 1.1.1.193). Catalysed by diaminohydroxyphosphoribosylaminopyrimidine deaminase / 5-amino-6-(5-phosphoribosylamino)uracil reductase: ribD.
(4) 5-Amino-6-(5'-phospho-D-ribitylamino)uracil => 5-Amino-6-(1-D-ribitylamino)uracil. 5-Amino-6-(5'-phospho-D-ribitylamino)uracil + H2O <=> 5-Amino-6-(1-D-ribitylamino)uracil + Orthophosphate (R07280, EC 3.1.3.104). Catalysed by 5-amino-6-(5-phospho-D-ribitylamino)uracil phosphatase: SPNOXC03040.
(5) New starting compound: D-Ribulose 5-phosphate => L-3,4-Dihydroxybutan-2-one 4-phosphate. D-Ribulose 5-phosphate <=> L-3,4-Dihydroxybutan-2-one 4-phosphate + Formate (R07281, EC 4.1.99.12). Catalysed by 3,4-dihydroxy 2-butanone 4-phosphate synthase / GTP cyclohydrolase II: ribA.
(6) 5-Amino-6-(1-D-ribitylamino)uracil + L-3,4-Dihydroxybutan-2-one 4-phosphate => 6,7-Dimethyl-8-(D-ribityl)lumazine. 5-Amino-6-(1-D-ribitylamino)uracil + L-3,4-Dihydroxybutan-2-one 4-phosphate <=> 6,7-Dimethyl-8-(D-ribityl)lumazine + 2 H2O + Orthophosphate (R04457, EC 2.5.1.78). Catalysed by 6,7-dimethyl-8-ribityllumazine synthase: ribH (SPNOXC02050).
(7) 6,7-Dimethyl-8-(D-ribityl)lumazine => Riboflavin. 2 6,7-Dimethyl-8-(D-ribityl)lumazine <=> Riboflavin + 5-Amino-6-(1-D-ribitylamino)uracil (R00066, EC 2.5.1.9). Catalysed by riboflavin synthase: ribE (SPNOXC02070).
(8) Riboflavin => FMN. ATP + Riboflavin <=> ADP + FMN (R00549, EC 2.7.1.26). Catalysed by riboflavin kinase / FMN adenylyltransferase: ribC (SPNOXC10160).
(9) FMN => FAD. ATP + FMN <=> Diphosphate + FAD (R00161, EC 2.7.7.2). Catalysed by riboflavin kinase / FMN adenylyltransferase: ribC.

[Further reactions]
Dimethylallyl diphosphate => Dimethylallyl phosphate. Dimethylallyl diphosphate + H2O <=> Dimethylallyl phosphate + Orthophosphate (R12896, EC 3.6.1.-). Catalysed by ADP-ribose diphosphatase: SPNOXC08900.
Prenol => Dimethylallyl phosphate. Prenol + ATP <=> Dimethylallyl phosphate + ADP (R12897, EC 2.7.1.-). Catalysed by hydroxyethylthiazole kinase: thiM (SPNOXC06490), SPNOXC06560.

[Modules complete in this genome]
Riboflavin biosynthesis, plants and bacteria, GTP => riboflavin/FMN/FAD (M00125)
